Pseudomonas_aeruginosa_PAO1_SEED_model (liaochen1988/Source_code_for_Pseudomonas_Metabolomics_Paper): Retinol metabolism
Organism: Pseudomonas aeruginosa PAO1
7 reactions and 9 genes.
The model file names no subsystems; reactions are grouped by the subsystem or pathway that their identifiers have in BiGG, VMH, KEGG or MetaCyc, so a group may be only a fragment of its pathway.

reaction | equation | compartment | EC | gene rule | PMID
Palmitoyl-CoA:retinol O-acyltransferase | Palmitoyl-CoA + Retinol <=> CoA + Retinol palmitate | cytosol_0 | 2.3.1.76 | fig|287.6655.peg.883 | -
beta-Carotene:oxygen 15,15'-oxidoreductase (bond-cleaving) | O2 + beta-Carotene <=> 2 Retinal | cytosol_0 | 1.13.11.63, 1.14.99.36 | fig|287.6655.peg.797 | -
Retinol:NAD+ oxidoreductase | NAD + Retinol <=> NADH + H+ + Retinal | cytosol_0 | 1.1.1.1, 1.1.1.105 | fig|287.6655.peg.2410 or fig|287.6655.peg.5461 or fig|287.6655.peg.5710 or fig|287.6655.peg.2243 or fig|287.6655.peg.1212 or fig|287.6655.peg.2105 | -
retinal:NAD+ oxidoreductase | H2O + NAD + Retinal <=> NADH + 2 H+ + Tretin M | cytosol_0 | 1.2.1.36 | fig|287.6655.peg.4302 | -
Acyl-CoA:retinol O-acyltransferase | Retinol + Acyl-CoA <=> CoA + H+ + Retinyl ester | cytosol_0 | 2.3.1.76 | fig|287.6655.peg.883 | -
Palmitoyl-CoA:retinol O-acyltransferase | Palmitoyl-CoA + 11-cis-Retinol <=> CoA + 11-cis-Retinyl palmitate | cytosol_0 | 2.3.1.76 | fig|287.6655.peg.883 | -
retinal:NAD+ oxidoreductase | H2O + NAD + 9-cis-Retinal <=> NADH + 2 H+ + 9-cis-Retinoic acid | cytosol_0 | 1.2.1.36 | fig|287.6655.peg.4302 | -